target_model_Cluster16_nrps (kaist-sbml/gem): Reactions with no subsystem
Organism: an organism or community that the file does not name
18 reactions and 21 genes.

1. Cluster01_t1pks_nrps
   L-Threonine + Malonyl-CoA + 2 ATP + D-4-hydroxyphenylglycine zwitterion => Cluster01_t1pks_nrps + Bicarbonate + 2 AMP + 2 H2O + 2 Diphosphate + Coenzyme A  (cytoplasm)
   Genes: XNR_RS00095 and XNR_RS00155 and XNR_RS00120 and XNR_RS00080 and XNR_RS00110 and XNR_RS00105 and XNR_RS00115

2. Transport_Cluster01_t1pks_nrps
   Cluster01_t1pks_nrps [cytoplasm] => Cluster01_t1pks_nrps [extracellular]

3. Ex_Cluster01_t1pks_nrps
   Cluster01_t1pks_nrps + Cluster01 t1pks nrps e =>  (extracellular)

4. Cluster02_nrps_t1pks
   Nicotinamide adenine dinucleotide phosphate - reduced + Malonyl-CoA + Ornithine + H+ + ATP => Cluster02_nrps_t1pks + Coenzyme A + Bicarbonate + AMP + 2 H2O + Diphosphate + Nicotinamide adenine dinucleotide phosphate  (cytoplasm)
   Genes: XNR_RS00980 and XNR_RS01005 and XNR_RS00995

5. Transport_Cluster02_nrps_t1pks
   Cluster02_nrps_t1pks [cytoplasm] => Cluster02_nrps_t1pks [extracellular]

6. Ex_Cluster02_nrps_t1pks
   Cluster02_nrps_t1pks + Cluster02 nrps t1pks e =>  (extracellular)

7. Cluster07_nrps
   L-Tryptophan + L-Valine + L-Arginine + 6 ATP + L-Phenylalanine + 2 L-Threonine => 6 H2O + 6 AMP + Cluster07_nrps + 6 Diphosphate  (cytoplasm)
   Genes: XNR_RS04905 and XNR_RS04960 and XNR_RS04870 and XNR_RS04880 and XNR_RS04815

8. Transport_Cluster07_nrps
   Cluster07_nrps [cytoplasm] => Cluster07_nrps [extracellular]

9. Ex_Cluster07_nrps
   Cluster07_nrps + Cluster07 nrps e =>  (extracellular)

10. Cluster14_nrps
   2 L-Lysine + 3 ATP + Ornithine => 3 H2O + 3 Diphosphate + 3 AMP + Cluster14_nrps  (cytoplasm)
   Genes: XNR_RS15590

11. Transport_Cluster14_nrps
   Cluster14_nrps [cytoplasm] => Cluster14_nrps [extracellular]

12. Ex_Cluster14_nrps
   Cluster14_nrps + Cluster14 nrps e =>  (extracellular)

13. Cluster15_nrps
   L-Threonine + 7 L-Valine + Ornithine + L-Phenylalanine + 18 ATP + 4 L-Tryptophan + 3 L-Alanine + L-Serine => 18 H2O + 18 Diphosphate + 18 AMP + Cluster15_nrps  (cytoplasm)
   Genes: XNR_RS17100 and XNR_RS17095 and XNR_RS17110 and XNR_RS17105

14. Transport_Cluster15_nrps
   Cluster15_nrps [cytoplasm] => Cluster15_nrps [extracellular]

15. Ex_Cluster15_nrps
   Cluster15_nrps + Cluster15 nrps e =>  (extracellular)

16. Cluster16_nrps
   Nicotinamide adenine dinucleotide phosphate - reduced + H+ + L-Aspartate => Nicotinamide adenine dinucleotide phosphate + Cluster16_nrps  (cytoplasm)
   Genes: XNR_RS19570

17. Transport_Cluster16_nrps
   Cluster16_nrps [cytoplasm] => Cluster16_nrps [extracellular]

18. Ex_Cluster16_nrps
   Cluster16_nrps + Cluster16 nrps e =>  (extracellular)

Genes: XNR_RS00095, XNR_RS00155, XNR_RS00120, XNR_RS00080, XNR_RS00110, XNR_RS00105, XNR_RS00115, XNR_RS00980, XNR_RS01005, XNR_RS00995, XNR_RS04905, XNR_RS04960, XNR_RS04870, XNR_RS04880, XNR_RS04815, XNR_RS15590, XNR_RS17100, XNR_RS17095, XNR_RS17110, XNR_RS17105, XNR_RS19570